A KEGG organism pathway
Organism: Ralstonia mannitolilytica (Prokaryotes > Bacteria > Betaproteobacteria > Ralstonia)
Genes are placed on KEGG's reference pathway by orthology. The organism may not use every step.
Only part of this genome's gene assignments is listed here. (part 8 of 8)

Further reactions
Glutathione disulfide <=> Glutathione. 2 Glutathione + ROOH <=> Glutathione disulfide + H2O + ROH (R12578, EC 1.11.1.27). Catalysed by glutaredoxin/glutathione-dependent peroxiredoxin: TK49_06210.
Nitroalkane <=> Nitrite. Ethylnitronate + Oxygen + Reduced FMN <=> Acetaldehyde + Nitrite + FMN + H2O (R00025, EC 1.13.12.16). Catalysed by nitronate monooxygenase: TK49_02985, TK49_04300, TK49_18300, TK49_18345.
Peptide <=> L-Proline. Peptide + H2O <=> L-Proline + Peptide (R00135, EC 3.4.11.5). Catalysed by proline iminopeptidase: TK49_19015.
(R)-Malate <=> Pyruvate. (R)-Malate + NAD+ <=> Pyruvate + CO2 + NADH + H+ (R00215, EC 1.1.1.83). Catalysed by tartrate dehydrogenase/decarboxylase / D-malate dehydrogenase: TK49_05505, TK49_12845.
4-Hydroxy-2-oxoglutarate <=> Glyoxylate. 4-Hydroxy-2-oxoglutarate <=> Pyruvate + Glyoxylate (R00470, EC 4.1.3.42). Catalysed by 2-dehydro-3-deoxyphosphogluconate aldolase / (4S)-4-hydroxy-2-oxoglutarate aldolase: TK49_21445.
L-Asparagine <=> L-Aspartate. L-Asparagine + H2O <=> L-Aspartate + Ammonia (R00485, EC 3.5.1.1). Catalysed by L-asparaginase: TK49_10680; L-asparaginase / beta-aspartyl-peptidase: TK49_11030.
ITP <=> IMP. ITP + H2O <=> IMP + Diphosphate (R00720, EC 3.6.1.66). Catalysed by XTP/dITP diphosphohydrolase: TK49_14220.
ITP <=> IDP. ATP + IDP <=> ADP + ITP (R00722, EC 2.7.4.6). Catalysed by nucleoside-diphosphate kinase: TK49_10165.
Ethanol <=> Acetaldehyde. Ethanol + NAD+ <=> Acetaldehyde + NADH + H+ (R00754, EC 1.1.1.1). Catalysed by S-(hydroxymethyl)glutathione dehydrogenase / alcohol dehydrogenase: TK49_07190; alcohol dehydrogenase, propanol-preferring: TK49_01555.
Mannitol <=> D-Fructose. Mannitol + NAD+ <=> D-Fructose + NADH + H+ (R00868, EC 1.1.1.11). Catalysed by D-arabinitol 4-dehydrogenase: TK49_21085.
D-Ribose <=> D-Ribose 5-phosphate. ATP + D-Ribose <=> ADP + D-Ribose 5-phosphate (R01051, EC 2.7.1.15). Catalysed by ribokinase: TK49_09295.
ADP-ribose <=> D-Ribose 5-phosphate. ADP-ribose + H2O <=> AMP + D-Ribose 5-phosphate (R01054, EC 3.6.1.13, 3.6.1.-). Catalysed by ADP-ribose diphosphatase: TK49_13760.
O-Acetyl-L-homoserine <=> L-Homocysteine. O-Acetyl-L-homoserine + Hydrogen sulfide <=> L-Homocysteine + Acetate (R01287, EC 2.5.1.49). Catalysed by O-acetylhomoserine (thiol)-lyase: TK49_12585, TK49_18655, TK49_20390.
Acyl-[acyl-carrier protein] <=> trans-2,3-Dehydroacyl-[acyl-carrier protein]. Acyl-[acyl-carrier protein] + NADP+ <=> trans-2,3-Dehydroacyl-[acyl-carrier protein] + NADPH + H+ (R01404, EC 1.3.1.10). Catalysed by enoyl-[acyl-carrier protein] reductase I: TK49_09955.
D-Xylose <=> D-Xylonolactone. D-Xylose + NAD+ <=> D-Xylonolactone + NADH + H+ (R01429, EC 1.1.1.175). Catalysed by D-xylose 1-dehydrogenase: TK49_20870.
D-Xylonolactone <=> D-Xylonate. D-Xylonolactone + H2O <=> D-Xylonate (R02427, EC 3.1.1.110). Catalysed by xylono-1,5-lactonase: TK49_20875.
D-Xylonate <=> 2-Dehydro-3-deoxy-D-xylonate. D-Xylonate <=> 2-Dehydro-3-deoxy-D-xylonate + H2O (R02429, EC 4.2.1.82). Catalysed by xylonate dehydratase: TK49_20895.
Cob(I)alamin <=> Cobamide coenzyme. ATP + Cob(I)alamin <=> Triphosphate + Cobamide coenzyme (R01492, EC 2.5.1.17). Catalysed by cob(I)alamin adenosyltransferase: TK49_16280; cob(I)alamin adenosyltransferase: TK49_15285.
Deoxycytidine <=> dCMP. dCMP + H2O <=> Deoxycytidine + Orthophosphate (R01664, EC 3.1.3.5). Catalysed by 5'/3'-nucleotidase: TK49_10130.
Pyridoxal <=> Pyridoxamine. Pyridoxamine + H2O + Oxygen <=> Pyridoxal + Ammonia + Hydrogen peroxide (R01710, EC 1.4.3.5). Catalysed by pyridoxamine 5'-phosphate oxidase: TK49_08520.
Pyridoxal <=> Pyridoxine. Pyridoxine + Oxygen <=> Pyridoxal + Hydrogen peroxide (R01711, EC 1.4.3.5). Catalysed by pyridoxamine 5'-phosphate oxidase: TK49_08520.
(R)-S-Lactoylglutathione <=> (R)-Lactate. (R)-S-Lactoylglutathione + H2O <=> Glutathione + (R)-Lactate (R01736, EC 3.1.2.6). Catalysed by hydroxyacylglutathione hydrolase: TK49_02155, TK49_13190.
2-Keto-D-gluconic acid <=> D-Gluconic acid. D-Gluconic acid + NADP+ <=> 2-Keto-D-gluconic acid + NADPH + H+ (R01739, EC 1.1.1.215). Catalysed by glyoxylate/hydroxypyruvate/2-ketogluconate reductase: TK49_08400, TK49_09400.
2-Keto-D-gluconic acid <=> D-Gluconic acid. D-Gluconic acid + FAD <=> 2-Keto-D-gluconic acid + FADH2 (R01741, EC 1.1.99.3). Catalysed by gluconate 2-dehydrogenase alpha chain: TK49_07245.
O-Acetyl-L-homoserine <=> L-Homoserine. Acetyl-CoA + L-Homoserine <=> CoA + O-Acetyl-L-homoserine (R01776, EC 2.3.1.31). Catalysed by homoserine O-acetyltransferase/O-succinyltransferase: metX.
O-Acetyl-L-homoserine <=> L-Homocysteine. O-Acetyl-L-homoserine + Thiosulfate + Thioredoxin + H+ <=> L-Homocysteine + Sulfite + Thioredoxin disulfide + Acetate (R02026). Catalysed by O-acetylhomoserine (thiol)-lyase: TK49_12585, TK49_18655, TK49_20390.
Imidazole-4-acetaldehyde <=> Imidazole-4-acetate. Imidazole-4-acetaldehyde + NAD+ + H2O <=> Imidazole-4-acetate + NADH + H+ (R04065, EC 1.2.1.3). Catalysed by aldehyde dehydrogenase (NAD+): TK49_11795, TK49_12880, TK49_15035.
Nicotinamide-beta-riboside <=> Nicotinamide D-ribonucleotide. Nicotinamide D-ribonucleotide + H2O <=> Nicotinamide-beta-riboside + Orthophosphate (R02323, EC 3.1.3.5). Catalysed by 5'/3'-nucleotidase: TK49_10130.
Nicotinamide D-ribonucleotide <=> NAD+. ATP + Nicotinamide D-ribonucleotide <=> Diphosphate + NAD+ (R00137, EC 2.7.7.18). Catalysed by nicotinate-nucleotide adenylyltransferase: TK49_14365.
Nicotinamide D-ribonucleotide <=> Nicotinate D-ribonucleotide. Nicotinamide D-ribonucleotide + H2O <=> Nicotinate D-ribonucleotide + Ammonia (R02322, EC 3.5.1.42). Catalysed by nicotinamide-nucleotide amidase: TK49_06540.
2,4-Diketo-3-deoxy-L-fuconate <=> (S)-Lactate. 2,4-Diketo-3-deoxy-L-fuconate + H2O <=> (S)-Lactate + Pyruvate (R10691, EC 3.7.1.26). Catalysed by 2,4-didehydro-3-deoxy-L-rhamnonate hydrolase: TK49_17245.
Deoxyuridine <=> dUMP. dUMP + H2O <=> Deoxyuridine + Orthophosphate (R02102, EC 3.1.3.5). Catalysed by 5'/3'-nucleotidase: TK49_10130.
(R)-Lactaldehyde <=> Methylglyoxal. (R)-Lactaldehyde + NAD+ <=> Methylglyoxal + NADH + H+ (R02527, EC 1.1.1.79). Catalysed by glyoxylate/hydroxypyruvate reductase: TK49_04350, TK49_12890, TK49_21420.
(R)-S-Lactoylglutathione <=> Methylglyoxal. (R)-S-Lactoylglutathione <=> Glutathione + Methylglyoxal (R02530, EC 4.4.1.5). Catalysed by lactoylglutathione lyase: TK49_05680.
beta-D-Fructose 6-phosphate <=> alpha-D-Glucose 6-phosphate. alpha-D-Glucose 6-phosphate <=> beta-D-Fructose 6-phosphate (R02740, EC 5.3.1.9). Catalysed by glucose-6-phosphate isomerase: TK49_11945.
2-Deoxy-D-ribose 5-phosphate <=> Deoxyribose. 2-Deoxy-D-ribose 5-phosphate + ADP <=> Deoxyribose + ATP (R02750, EC 2.7.1.15). Catalysed by ribokinase: TK49_09295.
3-Oxoacyl-[acyl-carrier protein] <=> (3R)-3-Hydroxyacyl-[acyl-carrier protein]. (3R)-3-Hydroxyacyl-[acyl-carrier protein] + NADP+ <=> 3-Oxoacyl-[acyl-carrier protein] + NADPH + H+ (R02767, EC 1.1.1.100). Catalysed by 3-oxoacyl-[acyl-carrier protein] reductase: fabG, TK49_14325, TK49_18355.
(3R)-3-Hydroxyacyl-[acyl-carrier protein] <=> trans-2,3-Dehydroacyl-[acyl-carrier protein]. (3R)-3-Hydroxyacyl-[acyl-carrier protein] <=> trans-2,3-Dehydroacyl-[acyl-carrier protein] + H2O (R10208, EC 4.2.1.59). Catalysed by 3-hydroxyacyl-[acyl-carrier-protein] dehydratase: fabZ.
UDP-N-acetylmuramoyl-L-alanine <=> UDP-N-acetylmuramoyl-L-alanyl-D-glutamate. ATP + UDP-N-acetylmuramoyl-L-alanine + D-Glutamate <=> ADP + Orthophosphate + UDP-N-acetylmuramoyl-L-alanyl-D-glutamate (R02783, EC 6.3.2.9). Catalysed by UDP-N-acetylmuramoylalanine--D-glutamate ligase: TK49_06170.
UDP-N-acetylmuramoyl-L-alanyl-gamma-D-glutamyl-L-lysine <=> UDPMurNAc(oyl-L-Ala-D-gamma-Glu-L-Lys-D-Ala-D-Ala). ATP + UDP-N-acetylmuramoyl-L-alanyl-gamma-D-glutamyl-L-lysine + D-Alanyl-D-alanine <=> ADP + Orthophosphate + UDPMurNAc(oyl-L-Ala-D-gamma-Glu-L-Lys-D-Ala-D-Ala) (R04573, EC 6.3.2.10). Catalysed by UDP-N-acetylmuramoyl-tripeptide--D-alanyl-D-alanine ligase: TK49_06160.
UDPMurNAc(oyl-L-Ala-D-gamma-Glu-L-Lys-D-Ala-D-Ala) <=> MurAc(oyl-L-Ala-D-gamma-Glu-L-Lys-D-Ala-D-Ala)-diphospho-undecaprenol. UDPMurNAc(oyl-L-Ala-D-gamma-Glu-L-Lys-D-Ala-D-Ala) + di-trans,poly-cis-Undecaprenyl phosphate <=> UMP + MurAc(oyl-L-Ala-D-gamma-Glu-L-Lys-D-Ala-D-Ala)-diphospho-undecaprenol (R05629, EC 2.7.8.13). Catalysed by phospho-N-acetylmuramoyl-pentapeptide-transferase: TK49_06165.
MurAc(oyl-L-Ala-D-gamma-Glu-L-Lys-D-Ala-D-Ala)-diphospho-undecaprenol <=> Undecaprenyl-diphospho-N-acetylmuramoyl-(N-acetylglucosamine)-L-alanyl-gamma-D-glutamyl-L-lysyl-D-alanyl-D-alanine. MurAc(oyl-L-Ala-D-gamma-Glu-L-Lys-D-Ala-D-Ala)-diphospho-undecaprenol + UDP-N-acetyl-alpha-D-glucosamine <=> Undecaprenyl-diphospho-N-acetylmuramoyl-(N-acetylglucosamine)-L-alanyl-gamma-D-glutamyl-L-lysyl-D-alanyl-D-alanine + UDP (R05662, EC 2.4.1.227). Catalysed by UDP-N-acetylglucosamine--N-acetylmuramyl-(pentapeptide) pyrophosphoryl-undecaprenol N-acetylglucosamine transferase: TK49_06180.
XTP <=> Xanthosine 5'-phosphate. XTP + H2O <=> Xanthosine 5'-phosphate + Diphosphate (R02720, EC 3.6.1.66). Catalysed by XTP/dITP diphosphohydrolase: TK49_14220.
Pantetheine <=> Pantetheine 4'-phosphate. ATP + Pantetheine <=> ADP + Pantetheine 4'-phosphate (R02971, EC 2.7.1.33). Catalysed by type III pantothenate kinase: TK49_04600.
UDP-N-acetylmuramoyl-L-alanine <=> UDP-N-acetylmuramate. ATP + UDP-N-acetylmuramate + L-Alanine <=> ADP + Orthophosphate + UDP-N-acetylmuramoyl-L-alanine (R03193, EC 6.3.2.8). Catalysed by UDP-N-acetylmuramate--alanine ligase: murC (TK49_06185).
4-Trimethylammoniobutanal <=> 4-Trimethylammoniobutanoate. 4-Trimethylammoniobutanal + NAD+ + H2O <=> 4-Trimethylammoniobutanoate + NADH + H+ (R03283, EC 1.2.1.3). Catalysed by aldehyde dehydrogenase (NAD+): TK49_11795, TK49_12880, TK49_15035.
2-Carboxy-2,5-dihydro-5-oxofuran-2-acetate <=> 3-Carboxy-cis,cis-muconate (R03307, EC 5.5.1.2). Catalysed by 3-carboxy-cis,cis-muconate cycloisomerase: TK49_14700.
3-Carboxy-cis,cis-muconate <=> 3,4-Dihydroxybenzoate. 3,4-Dihydroxybenzoate + Oxygen <=> 3-Carboxy-cis,cis-muconate (R01631, EC 1.13.11.3). Catalysed by protocatechuate 3,4-dioxygenase, alpha subunit: TK49_11335; protocatechuate 3,4-dioxygenase, beta subunit: TK49_11330.
2-Carboxy-2,5-dihydro-5-oxofuran-2-acetate <=> 2-Oxo-2,3-dihydrofuran-5-acetate. 2-Carboxy-2,5-dihydro-5-oxofuran-2-acetate <=> 2-Oxo-2,3-dihydrofuran-5-acetate + CO2 (R03470, EC 4.1.1.44). Catalysed by 4-carboxymuconolactone decarboxylase: TK49_14690, TK49_14800, TK49_19930.
2',3'-Cyclic AMP <=> 3'-AMP. 2',3'-Cyclic AMP + H2O <=> 3'-AMP (R03537, EC 3.1.4.16). Catalysed by 2',3'-cyclic-nucleotide 2'-phosphodiesterase / 3'-nucleotidase: TK49_02660.
3'-AMP <=> Adenosine. 3'-AMP + H2O <=> Adenosine + Orthophosphate (R01562, EC 3.1.3.6). Catalysed by 2',3'-cyclic-nucleotide 2'-phosphodiesterase / 3'-nucleotidase: TK49_02660; 5'/3'-nucleotidase: TK49_10130.
2',3'-Cyclic UMP <=> 3'-UMP. 2',3'-Cyclic UMP + H2O <=> 3'-UMP (R03538, EC 3.1.4.16). Catalysed by 2',3'-cyclic-nucleotide 2'-phosphodiesterase / 3'-nucleotidase: TK49_02660.
3'-UMP <=> Uridine. 3'-UMP + H2O <=> Uridine + Orthophosphate (R01877, EC 3.1.3.6). Catalysed by 2',3'-cyclic-nucleotide 2'-phosphodiesterase / 3'-nucleotidase: TK49_02660; 5'/3'-nucleotidase: TK49_10130.
Cyanate <=> Carbamate. Cyanate + H+ + HCO3- <=> CO2 + Carbamate (R03546, EC 4.2.1.104). Catalysed by cyanate lyase: TK49_18845.
Carbamate <=> Carbamoyl phosphate. ATP + Carbamate <=> ADP + Carbamoyl phosphate (R01395, EC 6.3.5.5). Catalysed by carbamoyl-phosphate synthase large subunit: carB; carbamoyl-phosphate synthase small subunit: TK49_13175.
Glutaminyl-tRNA <=> L-Glutamine. ATP + L-Glutamine + tRNA(Gln) <=> AMP + Diphosphate + Glutaminyl-tRNA (R03652, EC 6.1.1.18). Catalysed by glutaminyl-tRNA synthetase: TK49_08620.
Phylloquinone <=> Phylloquinol. Phylloquinone + NADH + H+ <=> Phylloquinol + NAD+ (R03816, EC 1.6.5.2). Catalysed by NAD(P)H dehydrogenase (quinone): TK49_19920; NAD(P)H dehydrogenase (quinone): TK49_12605, TK49_14445.
Glutaminyl-tRNA <=> L-Glutamyl-tRNA(Gln). Glutaminyl-tRNA + L-Glutamate + Orthophosphate + ADP <=> L-Glutamyl-tRNA(Gln) + L-Glutamine + ATP + H2O (R03905, EC 6.3.5.7). Catalysed by aspartyl-tRNA(Asn)/glutamyl-tRNA(Gln) amidotransferase subunit A: TK49_03255, TK49_07075; aspartyl-tRNA(Asn)/glutamyl-tRNA(Gln) amidotransferase subunit B: gatB (TK49_03270); aspartyl-tRNA(Asn)/glutamyl-tRNA(Gln) amidotransferase subunit C: TK49_03250.
2',3'-Cyclic CMP <=> 3'-CMP. 2',3'-Cyclic CMP + H2O <=> 3'-CMP (R03929, EC 3.1.4.16). Catalysed by 2',3'-cyclic-nucleotide 2'-phosphodiesterase / 3'-nucleotidase: TK49_02660.
3'-CMP <=> Cytidine. 3'-CMP + H2O <=> Cytidine + Orthophosphate (R02370, EC 3.1.3.6). Catalysed by 2',3'-cyclic-nucleotide 2'-phosphodiesterase / 3'-nucleotidase: TK49_02660; 5'/3'-nucleotidase: TK49_10130.
Chloranil <=> Tetrachlorohydroquinone. Tetrachlorohydroquinone + NAD+ <=> Chloranil + NADH + H+ (R11585, EC 1.1.1.404). Catalysed by tetrachlorobenzoquinone reductase: TK49_17075.
3-Hydroxyisovaleryl-CoA <=> 3-Methylcrotonyl-CoA. 3-Hydroxyisovaleryl-CoA <=> 3-Methylcrotonyl-CoA + H2O (R04137, EC 4.2.1.17). Catalysed by enoyl-CoA hydratase: TK49_00005.
(2S,3S)-3-Hydroxy-2-methylbutanoyl-CoA <=> 2-Methylbut-2-enoyl-CoA. (2S,3S)-3-Hydroxy-2-methylbutanoyl-CoA <=> 2-Methylbut-2-enoyl-CoA + H2O (R04204, EC 4.2.1.17). Catalysed by enoyl-CoA hydratase: TK49_00005.
2-Methylbut-2-enoyl-CoA <=> (S)-2-Methylbutanoyl-CoA. (S)-2-Methylbutanoyl-CoA + Acceptor <=> 2-Methylbut-2-enoyl-CoA + Reduced acceptor (R03172, EC 1.3.8.1, 1.3.8.7). Catalysed by butyryl-CoA dehydrogenase: TK49_04390; acyl-CoA dehydrogenase: TK49_10295, TK49_19420.
O-1-Alk-1-enyl-2-acyl-sn-glycero-3-phosphoethanolamine <=> 1-Alkenyl-2-acylglycerol. O-1-Alk-1-enyl-2-acyl-sn-glycero-3-phosphoethanolamine + H2O <=> 1-Alkenyl-2-acylglycerol + Ethanolamine phosphate (R07381, EC 3.1.4.3). Catalysed by phospholipase C: TK49_04640, TK49_06380.
3-(3-Hydroxyphenyl)propanoic acid <=> 3-(2,3-Dihydroxyphenyl)propanoate. 3-(3-Hydroxyphenyl)propanoic acid + Oxygen + NADH + H+ <=> 3-(2,3-Dihydroxyphenyl)propanoate + H2O + NAD+ (R06786, EC 1.14.13.127). Catalysed by 3-(3-hydroxy-phenyl)propionate hydroxylase: TK49_12795, TK49_17220.
5-Hydroxyindoleacetaldehyde <=> 5-Hydroxyindoleacetate. 5-Hydroxyindoleacetaldehyde + NAD+ + H2O <=> 5-Hydroxyindoleacetate + H+ + NADH (R04903, EC 1.2.1.3). Catalysed by aldehyde dehydrogenase (NAD+): TK49_11795, TK49_12880, TK49_15035.
L-Selenocystathionine <=> Selenohomocysteine. L-Selenocystathionine + H2O <=> Selenohomocysteine + Ammonia + Pyruvate (R04941, EC 4.4.1.13). Catalysed by cysteine-S-conjugate beta-lyase: TK49_12170, TK49_17375.
Selenohomocysteine <=> L-Selenomethionine. Selenohomocysteine + 5-Methyltetrahydropteroyltri-L-glutamate <=> L-Selenomethionine + Tetrahydropteroyltri-L-glutamate (R09365, EC 2.1.1.13, 2.1.1.14). Catalysed by 5-methyltetrahydrofolate--homocysteine methyltransferase: TK49_04515; 5-methyltetrahydropteroyltriglutamate--homocysteine methyltransferase: TK49_17290.
L-Selenomethionine <=> Selenomethionyl-tRNA(Met). ATP + L-Selenomethionine + tRNA(Met) <=> AMP + Diphosphate + Selenomethionyl-tRNA(Met) (R04773, EC 6.1.1.10). Catalysed by methionyl-tRNA synthetase: TK49_15200.
2',3'-Cyclic GMP <=> Guanosine 3'-phosphate. 2',3'-Cyclic GMP + H2O <=> Guanosine 3'-phosphate (R05135, EC 3.1.4.16). Catalysed by 2',3'-cyclic-nucleotide 2'-phosphodiesterase / 3'-nucleotidase: TK49_02660.
Guanosine 3'-phosphate <=> Guanosine. Guanosine 3'-phosphate + H2O <=> Guanosine + Orthophosphate (R02148, EC 3.1.3.6). Catalysed by 2',3'-cyclic-nucleotide 2'-phosphodiesterase / 3'-nucleotidase: TK49_02660; 5'/3'-nucleotidase: TK49_10130.
Ethanol <=> Acetaldehyde. Ethanol + 2 Ferricytochrome c <=> 2 Ferrocytochrome c + Acetaldehyde + 2 H+ (R05198, EC 1.1.2.8). Catalysed by alcohol dehydrogenase (cytochrome c): TK49_14875.
trans-3-Chloroacrylic acid <=> trans-3-Chloroallyl aldehyde. trans-3-Chloroallyl aldehyde + H2O <=> trans-3-Chloroacrylic acid + 2 H+ (R05237, EC 1.2.1.3). Catalysed by aldehyde dehydrogenase (NAD+): TK49_11795, TK49_12880, TK49_15035.
trans-3-Chloroallyl aldehyde <=> trans-3-Chloro-2-propene-1-ol. trans-3-Chloro-2-propene-1-ol + NAD+ <=> trans-3-Chloroallyl aldehyde + NADH + H+ (R05233, EC 1.1.1.1). Catalysed by S-(hydroxymethyl)glutathione dehydrogenase / alcohol dehydrogenase: TK49_07190; alcohol dehydrogenase, propanol-preferring: TK49_01555.
cis-3-Chloroacrylic acid <=> cis-3-Chloroallyl aldehyde. cis-3-Chloroallyl aldehyde + H2O <=> cis-3-Chloroacrylic acid + 2 H+ (R05238, EC 1.2.1.3). Catalysed by aldehyde dehydrogenase (NAD+): TK49_11795, TK49_12880, TK49_15035.
cis-3-Chloroallyl aldehyde <=> cis-3-Chloro-2-propene-1-ol. cis-3-Chloro-2-propene-1-ol + NAD+ <=> cis-3-Chloroallyl aldehyde + NADH + H+ (R05234, EC 1.1.1.1). Catalysed by S-(hydroxymethyl)glutathione dehydrogenase / alcohol dehydrogenase: TK49_07190; alcohol dehydrogenase, propanol-preferring: TK49_01555.
Chloroacetic acid <=> Chloroacetaldehyde. Chloroacetaldehyde + NAD+ + H2O <=> Chloroacetic acid + NADH + H+ (R05286, EC 1.2.1.3). Catalysed by aldehyde dehydrogenase (NAD+): TK49_11795, TK49_12880, TK49_15035.
Chloroacetaldehyde <=> 2-Chloroethanol. 2-Chloroethanol + 2 Ferricytochrome c <=> Chloroacetaldehyde + 2 Ferrocytochrome c + 2 H+ (R05285, EC 1.1.2.8). Catalysed by alcohol dehydrogenase (cytochrome c): TK49_14875.
Chloroacetic acid <=> Glycolate. Chloroacetic acid + H2O <=> Glycolate + Hydrochloric acid (R05287, EC 3.8.1.2, 3.8.1.3). Catalysed by 2-haloacid dehalogenase: TK49_10950, TK49_12875, TK49_23180; haloacetate dehalogenase: TK49_04310.
Fluorene <=> Fluoren-9-ol. Fluorene + Oxygen + NADH + H+ <=> Fluoren-9-ol + NAD+ + H2O (R05422, EC 1.14.12.12). Catalysed by naphthalene 1,2-dioxygenase ferredoxin component: TK49_07940; naphthalene 1,2-dioxygenase subunit alpha: TK49_07945; naphthalene 1,2-dioxygenase subunit beta: TK49_07955; naphthalene 1,2-dioxygenase ferredoxin reductase component: TK49_07925.
cis-2-Chloro-4-carboxymethylenebut-2-en-1,4-olide <=> 2-Chloromaleylacetate. cis-2-Chloro-4-carboxymethylenebut-2-en-1,4-olide + H2O <=> 2-Chloromaleylacetate (R05511, EC 3.1.1.45). Catalysed by carboxymethylenebutenolidase: TK49_14595.
D-Arabitol <=> D-Xylulose. D-Arabitol + NAD+ <=> D-Xylulose + NADH + H+ (R05604, EC 1.1.1.11). Catalysed by D-arabinitol 4-dehydrogenase: TK49_21085.
L-Allothreonine <=> Glycine. L-Allothreonine <=> Glycine + Acetaldehyde (R06171, EC 4.1.2.48). Catalysed by threonine aldolase: TK49_08705.
(R,R)-Tartaric acid <=> 2-Hydroxy-3-oxosuccinate. (R,R)-Tartaric acid + NAD+ <=> 2-Hydroxy-3-oxosuccinate + NADH + H+ (R06180, EC 1.1.1.93). Catalysed by tartrate dehydrogenase/decarboxylase / D-malate dehydrogenase: TK49_05505, TK49_12845.
Anthracene <=> Anthracene-cis-1,2-dihydrodiol. Anthracene + Oxygen + NADH + H+ <=> Anthracene-cis-1,2-dihydrodiol + NAD+ (R07704, EC 1.14.12.12). Catalysed by naphthalene 1,2-dioxygenase ferredoxin component: TK49_07940; naphthalene 1,2-dioxygenase subunit alpha: TK49_07945; naphthalene 1,2-dioxygenase subunit beta: TK49_07955; naphthalene 1,2-dioxygenase ferredoxin reductase component: TK49_07925.
Anthracene-cis-1,2-dihydrodiol <=> 1,2-Anthracenediol. Anthracene-cis-1,2-dihydrodiol + NAD+ <=> 1,2-Anthracenediol + NADH + H+ (R07705, EC 1.3.1.29). Catalysed by cis-1,2-dihydro-1,2-dihydroxynaphthalene/dibenzothiophene dihydrodiol dehydrogenase: TK49_07960.
2-Fluorobenzoate <=> 2-Fluorocyclohexadiene-cis,cis-1,2-diol-1-carboxylate. 2-Fluorobenzoate + NADH + H+ + Oxygen <=> 2-Fluorocyclohexadiene-cis,cis-1,2-diol-1-carboxylate + NAD+ (R08100, EC 1.14.12.10). Catalysed by benzoate/toluate 1,2-dioxygenase subunit alpha: TK49_11680; benzoate/toluate 1,2-dioxygenase subunit beta: TK49_11675; benzoate/toluate 1,2-dioxygenase reductase component: TK49_11670.
3-Fluorobenzoate <=> 5-Fluorocyclohexadiene-cis,cis-1,2-diol-1-carboxylate. 3-Fluorobenzoate + NADH + H+ + Oxygen <=> 5-Fluorocyclohexadiene-cis,cis-1,2-diol-1-carboxylate + NAD+ (R08109, EC 1.14.12.10). Catalysed by benzoate/toluate 1,2-dioxygenase subunit alpha: TK49_11680; benzoate/toluate 1,2-dioxygenase subunit beta: TK49_11675; benzoate/toluate 1,2-dioxygenase reductase component: TK49_11670.
5-Fluorocyclohexadiene-cis,cis-1,2-diol-1-carboxylate <=> 4-Fluorocatechol. 5-Fluorocyclohexadiene-cis,cis-1,2-diol-1-carboxylate + NAD+ <=> 4-Fluorocatechol + NADH + CO2 + H+ (R08112, EC 1.3.1.25). Catalysed by dihydroxycyclohexadiene carboxylate dehydrogenase: benD.
4-Fluorocatechol <=> 3-Fluoro-cis,cis-muconate. 4-Fluorocatechol + Oxygen <=> 3-Fluoro-cis,cis-muconate (R08115, EC 1.13.11.1). Catalysed by catechol 1,2-dioxygenase: TK49_11685.
3-Fluoro-cis,cis-muconate <=> 4-Fluoromuconolactone (R08116, EC 5.5.1.1). Catalysed by muconate cycloisomerase: TK49_11695.
4-Fluoromuconolactone <=> 2-Maleylacetate. 4-Fluoromuconolactone + H2O <=> 2-Maleylacetate + Hydrofluoric acid (R08121, EC 3.1.1.45). Catalysed by carboxymethylenebutenolidase: TK49_14595.
4-Fluorobenzoate <=> 4-Fluorocyclohexadiene-cis,cis-1,2-diol-1-carboxylate. 4-Fluorobenzoate + NADH + H+ + Oxygen <=> 4-Fluorocyclohexadiene-cis,cis-1,2-diol-1-carboxylate + NAD+ (R08110, EC 1.14.12.10). Catalysed by benzoate/toluate 1,2-dioxygenase subunit alpha: TK49_11680; benzoate/toluate 1,2-dioxygenase subunit beta: TK49_11675; benzoate/toluate 1,2-dioxygenase reductase component: TK49_11670.
4-Fluorocyclohexadiene-cis,cis-1,2-diol-1-carboxylate <=> 4-Fluorocatechol. 4-Fluorocyclohexadiene-cis,cis-1,2-diol-1-carboxylate + NAD+ <=> 4-Fluorocatechol + NADH + CO2 + H+ (R08113, EC 1.3.1.25). Catalysed by dihydroxycyclohexadiene carboxylate dehydrogenase: benD.
L-Allothreonine <=> L-2-Amino-3-oxobutanoic acid. L-Allothreonine + NADP+ <=> L-2-Amino-3-oxobutanoic acid + NADPH + H+ (R10851, EC 1.1.1.381). Catalysed by 3-hydroxy acid dehydrogenase / malonic semialdehyde reductase: TK49_08330.
(S)-2-Aminobutanoate <=> 2-Oxobutanoate. (S)-2-Aminobutanoate + 2-Oxoglutarate <=> 2-Oxobutanoate + L-Glutamate (R10991, EC 2.6.1.42). Catalysed by branched-chain amino acid aminotransferase: TK49_20980.
(S)-2-Aminobutanoate <=> gamma-L-Glutamyl-L-2-aminobutyrate. ATP + L-Glutamate + (S)-2-Aminobutanoate <=> ADP + Orthophosphate + gamma-L-Glutamyl-L-2-aminobutyrate (R10993, EC 6.3.2.2). Catalysed by glutamate---cysteine ligase: TK49_04755.
gamma-L-Glutamyl-L-2-aminobutyrate <=> Ophthalmate. ATP + gamma-L-Glutamyl-L-2-aminobutyrate + Glycine <=> ADP + Orthophosphate + Ophthalmate (R10994, EC 6.3.2.3). Catalysed by glutathione synthase: TK49_04760.
Triacylated phosphatidyl-myo-inositol tetramannoside <=> Triacylated phosphatidyl-myo-inositol pentamannoside. beta-D-Mannosylphosphodecaprenol + Triacylated phosphatidyl-myo-inositol tetramannoside <=> Decaprenol phosphate + Triacylated phosphatidyl-myo-inositol pentamannoside (R11997, EC 2.4.1.-). Catalysed by alpha-1,2-mannosyltransferase: TK49_07290.
H. pylori KDO2-lipid IVA <=> Stearoyl-KDO2-lipid IVA. Octadecanoyl-[acyl-carrier protein] + H. pylori KDO2-lipid IVA <=> Stearoyl-KDO2-lipid IVA + Acyl-carrier protein (R12193, EC 2.3.1.-). Catalysed by Kdo2-lipid IVA lauroyltransferase/acyltransferase: TK49_03765, TK49_03770, TK49_16955.
Acyl-[acyl-carrier protein] <=> Acyl phosphate. Acyl-[acyl-carrier protein] + Orthophosphate <=> Acyl phosphate + Acyl-carrier protein (R12240, EC 2.3.1.274). Catalysed by phosphate acyltransferase: TK49_09475.
2-Aminoethylphosphonate <=> Phosphonoacetaldehyde. 2-Aminoethylphosphonate + Oxygen + H2O <=> Phosphonoacetaldehyde + Ammonia + Hydrogen peroxide (R13389, EC 1.5.3.27). Catalysed by 2-(methylaminoethyl)phosphonate oxidase: TK49_16895.
Pre-alcaligin <=> Alcaligin. Pre-alcaligin + ATP <=> Alcaligin + Diphosphate + AMP (R13592, EC 6.3.2.-). Catalysed by alcaligin synthetase: TK49_12015.
Acyl-[acyl-carrier protein] + Malonyl-[acyl-carrier protein] <=> 3-Oxoacyl-[acyl-carrier protein] + CO2 + Acyl-carrier protein (R02768, EC 2.3.1.179, 2.3.1.41). Catalysed by 3-oxoacyl-[acyl-carrier-protein] synthase I: TK49_05195, TK49_18050, TK49_18070; 3-oxoacyl-[acyl-carrier-protein] synthase II: TK49_09500, TK49_18065.

Other genes on the map
TK49_10520: cbb3-type cytochrome c oxidase subunit I [K00404; EC 7.1.1.9]
TK49_00280: ubiquinol-cytochrome C reductase [K00411; EC 7.1.1.8]
TK49_15545: aminotransferase [K00507; EC 1.14.19.1]
TK49_02415: ATP synthase F0F1 subunit C [K02110]
TK49_02400: ATP F0F1 synthase subunit alpha [K02111; EC 7.1.2.2, 7.2.2.1]
TK49_02390: ATP synthase F0F1 subunit beta [K02112; EC 7.1.2.2, 7.2.2.1]
TK49_04850: cytochrome oxidase subunit I [K02274; EC 7.1.1.9]
TK49_18635: cytochrome C oxidase [K02274; EC 7.1.1.9]
TK49_04845: cytochrome C oxidase subunit II [K02275; EC 7.1.1.9]
TK49_18630: cytochrome B558 subunit A [K02275; EC 7.1.1.9]
TK49_19360: cysteine ABC transporter ATP-binding protein [K02275; EC 7.1.1.9]
TK49_04865: MFS transporter [K02276; EC 7.1.1.9]
TK49_18640: cytochrome oxidase subunit III [K02276; EC 7.1.1.9]
TK49_18645: bb3-type cytochrome oxidase subunit IV [K02276; EC 7.1.1.9]
TK49_18650: cytochrome C oxidase subunit IV [K02277; EC 7.1.1.9]
TK49_12055: cytochrome o ubiquinol oxidase subunit III [K02299]
TK49_07535: glycosyl transferase family 1 [K02841; EC 2.4.99.23]
TK49_06945: ADP-heptose--LPS heptosyltransferase [K02843; EC 2.4.99.24]
TK49_06150: cell division protein [K03587; EC 3.4.16.4]
TK49_06520: peptidoglycan transglycosylase [K03814; EC 2.4.99.28]
TK49_14600: pyridine nucleotide-disulfide oxidoreductase [K03885; EC 1.6.5.9]
TK49_00520: penicillin-binding protein [K05366; EC 2.4.99.28, 3.4.16.4]
TK49_03230: penicillin-binding protein [K05515; EC 3.4.16.4]
TK49_04675: cytochrome C550 [K07258; EC 3.4.16.4]
TK49_07015: D-alanyl-D-alanine carboxypeptidase [K07259; EC 3.4.16.4, 3.4.21.-]

This pathway is Metabolic pathways - Ralstonia mannitolilytica.
KEGG pathway rmn01100

Modules complete in this genome
Valine/isoleucine biosynthesis, pyruvate => valine / 2-oxobutanoate => isoleucine (M00019)
Serine biosynthesis, glycerate-3P => serine (M00020)
Shikimate pathway, phosphoenolpyruvate + erythrose-4P => chorismate (M00022)
Tryptophan biosynthesis, chorismate => tryptophan (M00023)
Phenylalanine biosynthesis, chorismate => phenylpyruvate => phenylalanine (M00024)
Tyrosine biosynthesis, chorismate => HPP => tyrosine (M00025)
Tetrahydrofolate biosynthesis, GTP => THF (M00126)
Histidine biosynthesis, PRPP => histidine (M00026)
Ornithine biosynthesis, glutamate => ornithine (M00028)
De novo purine biosynthesis, PRPP + glutamine => IMP (M00048)
Adenine ribonucleotide biosynthesis, IMP => ADP,ATP (M00049)
Guanine ribonucleotide biosynthesis, IMP => GDP,GTP (M00050)
Pyrimidine ribonucleotide biosynthesis, UMP => UDP/UTP,CDP/CTP (M00052)
Cytochrome c oxidase, cbb3-type (M00156)
Deoxyribonucleotide biosynthesis, ADP/GDP/CDP/UDP => dATP/dGTP/dCTP/dUTP (M00053)
beta-Oxidation, acyl-CoA synthesis (M00086)
CMP-KDO biosynthesis, ribulose-5P => CMP-KDO (M00063)
Tyrosine degradation, tyrosine => homogentisate (M00044)
Histidine degradation, histidine => N-formiminoglutamate => glutamate (M00045)
NADH:quinone oxidoreductase, prokaryotes (M00144)
Succinate dehydrogenase, prokaryotes (M00149)
Citrate cycle, first carbon oxidation, oxaloacetate => 2-oxoglutarate (M00010)
Citrate cycle, second carbon oxidation, 2-oxoglutarate => oxaloacetate (M00011)
Glyoxylate cycle (M00012)
Glycolysis, core module involving three-carbon compounds (M00002)
Gluconeogenesis, oxaloacetate => fructose-6P (M00003)
PRPP biosynthesis, ribose-5P => PRPP (M00005)
NAD biosynthesis, aspartate => quinolinate => NAD (M00115)
Glutathione biosynthesis, glutamate => glutathione (M00118)
Pantothenate biosynthesis, valine/L-aspartate => pantothenate (M00119)
Pentose phosphate pathway, non-oxidative phase, fructose-6P => ribose-5P (M00007)
Entner-Doudoroff pathway, glucose-6P => glyceraldehyde-3P + pyruvate (M00008)
Proline biosynthesis, glutamate => proline (M00015)
Lysine biosynthesis, succinyl-DAP pathway, aspartate => lysine (M00016)
Threonine biosynthesis, aspartate => homoserine => threonine (M00018)
Coenzyme A biosynthesis, pantothenate => CoA (M00120)
Heme biosynthesis, plants and bacteria, glutamate => heme (M00121)
Cobalamin biosynthesis, cobyrinate a,c-diamide => cobalamin (M00122)
Biotin biosynthesis, pimeloyl-ACP/CoA => biotin (M00123)
Homoprotocatechuate degradation, homoprotocatechuate => 2-oxohept-3-enedioate (M00533)
Naphthalene degradation, naphthalene => salicylate (M00534)
Purine degradation, xanthine => urea (M00546)
Cytochrome bc1 complex respiratory unit (M00151)
Cytochrome c oxidase, prokaryotes (M00155)
UDP-Glc biosynthesis, Glc => UDP-Glc (M00549)
Galactonate degradation, De Ley-Doudoroff pathway, galactonate => glycerate-3P (M00552)
Glycine cleavage system (M00621)
Benzoate degradation, benzoate => catechol / methylbenzoate => methylcatechol (M00551)
Sulfur oxidation, SOX system, thiosulfate => sulfate (M00595)
Catechol ortho-cleavage, catechol => 3-oxoadipate (M00568)
Isoleucine biosynthesis, threonine => 2-oxobutanoate => isoleucine (M00570)
F-type ATPase, prokaryotes and chloroplasts (M00157)
Leucine biosynthesis, 2-oxoisovalerate => 2-oxoisocaproate (M00432)
Fatty acid biosynthesis, initiation (M00082)
Fatty acid biosynthesis, elongation (M00083)
CAM (Crassulacean acid metabolism), dark (M00168)
Pyruvate oxidation, pyruvate => acetyl-CoA (M00307)
beta-Oxidation (M00087)
Phosphatidylethanolamine (PE) biosynthesis, PA => PS => PE (M00093)
Salicylate degradation, salicylate => gentisate (M00638)
Arginine biosynthesis, ornithine => arginine (M00844)
dTDP-L-Rha biosynthesis, Glc-1P => dTDP-L-Rha (M00793)
Lipoic acid biosynthesis, plants and bacteria, octanoyl-ACP => dihydrolipoyl-E2/H (M00881)
Molybdenum cofactor biosynthesis, GTP => molybdenum cofactor (M00880)
Pyrimidine deoxyribonucleotide biosynthesis, UDP => dTTP (M00938)
Proline degradation, proline => glutamate (M00970)
Guanine ribonucleotide degradation, GMP => Urate (M00959)
UDP-GlcNAc biosynthesis, prokaryotes, Fru-6P => UDP-GlcNAc (M00909)
Adenine ribonucleotide degradation, AMP => Urate (M00958)
UDP-MurNAc biosynthesis, Fru-6P => UDP-MurNAc (M00995)
PreQ1 biosynthesis, GTP => 7-Aminomethyl-7-deazaguanine (M00988)
UDP-MurNAc biosynthesis, anhMurNAc => UDP-MurNAc (M00996)
Methylcitrate cycle (M00982)
